One subsystem of Path2Models BMID000000141718, a genome-scale metabolic model of Rhizobium meliloti (strain 1021): 14 reactions and 24 genes.
The model assigns no subsystems; reactions are grouped by the KEGG pathway of their KEGG reaction, so a group may be only a fragment of its pathway. Arrows are two-way because the pipeline did not curate directions.

1. Hydrogen selenide:NADP+ oxidoreductase, EC 1.8.1.2, 1.8.1.9
   2 H(+) + 3 H2O + 3 NADP(+) + hydrogen selenide <=> 5 H(+) + selenous acid + 3 NADPH  (intracellular)
   Genes: SMc01224

2. R09367
   H(+) + selenous acid + 4 glutathione <=> glutathione disulfide(2-) + 3 H2O + selenodiglutathione(2-)  (intracellular)

3. ATP:selenide, water phosphotransferase, EC 2.7.9.3
   H2O + ATP + hydrogen selenide <=> H(+) + selenophosphate + AMP + phosphate  (intracellular)
   Genes: SMa0028 or MetaCyc_GJF6_5020_MONOMER

4. selenophosphate:L-seryl-tRNASec selenium transferase, EC 2.9.1.1
   H(+) + phosphate + L-selenocysteinyl-tRNA(Sec) <=> selenophosphate + L-seryl-tRNA(Sec)  (intracellular)
   Genes: SMa0011 or MetaCyc_GJF6_5008_MONOMER

5. L-selenocysteine selenide-lyase (L-alanine-forming), EC 4.4.1.16
   H(+) + L-alanine zwitterion + an oxidized electron acceptor + hydrogen selenide <=> AH2 + L-selenocysteine zwitterion  (intracellular)
   Genes: SMc00533

6. O-phosphorylhomoserine:selenocysteine Se-(3-amino-3-carboxypropyl)transferase, EC 2.5.1.-, 2.5.1.48
   H(+) + O-phosphonato-L-homoserine(2-) + L-selenocysteine zwitterion <=> H(+) + L-selenocystathionine + phosphate  (intracellular)
   Genes: SMc02595

7. O4-succinyl-L-homoserine:L-selenocysteine Se-(3-amino-3-carboxypropyl)transferase, EC 2.5.1.48
   H(+) + L-selenocystathionine + succinate(2-) <=> L-selenocysteine zwitterion + O-succinyl-L-homoserinate(1-)  (intracellular)
   Genes: SMc02595

8. Selenocystathionine L-homocysteine-lyase (deaminating), EC 4.4.1.8
   2 H(+) + NH4(+) + pyruvate + selenohomocysteine <=> 2 H(+) + L-selenocystathionine + H2O  (intracellular)
   Genes: SMc02117 or MetaCyc_GJF6_1514_MONOMER

9. ATP:selenate adenylyltransferase, EC 2.7.7.4
   2 H(+) + selenic acid + ATP <=> 2 H(+) + diphosphate(3-) + adenosine 5'-phosphoselenate  (intracellular)
   Genes: SM_b21223 or SM_b21224 or SMa0855 or SMa0857 or SMc00090 or SMc00091 or MetaCyc_GJF6_4163_MONOMER or MetaCyc_GJF6_4164_MONOMER or MetaCyc_GJF6_965_MONOMER or MetaCyc_GJF6_966_MONOMER or MetaCyc_GJF6_5476_MONOMER

10. Selenomethionine:tRNAMet ligase (AMP-forming), EC 6.1.1.10
   diphosphate(3-) + AMP + Sem-tRNA(Met) <=> L-selenomethionine + ATP + tRNA(Met)  (intracellular)
   Genes: SMc01192

11. Selenomethionine methanethiol-lyase (deaminating), EC 4.4.1.1, 4.4.1.11
   NH4(+) + 2-oxobutanoate + methylselenol <=> L-selenomethionine + H2O  (intracellular)
   Genes: SMc01666

12. 5-methyltetrahydropteroyltri-L-glutamate:L-selenohomocysteine Se-methyltransferase, EC 2.1.1.13, 2.1.1.14
   5 H(+) + L-selenomethionine + tetrahydropteroyltri-L-glutamate(4-) <=> 5 H(+) + selenohomocysteine + 5-methyltetrahydropteroyltri-L-glutamate(4-)  (intracellular)
   Genes: SMc03112 or SMc04325

13. Se-methyl-L-selenocysteine methaneselenol-lyase (deaminating; pyruvate-forming), EC 4.4.1.16
   H2O + Se-methyl-L-selenocysteine zwitterion <=> NH4(+) + pyruvate + methylselenol  (intracellular)
   Genes: SMc00533

14. methaneselenol:NADP+ oxidoreductase, EC 1.8.1.9
   2 H2O + 2 NADP(+) + methylselenol <=> 2 H(+) + Methylselenic acid + 2 NADPH  (intracellular)
   Genes: SMc01224

Genes: SMc01224, SMa0028, MetaCyc_GJF6_5020_MONOMER, SMc01666, SMc01192, SMc02595, SMc00533, SM_b21223, SM_b21224, SMa0855, SMa0857, SMc00090, SMc00091, MetaCyc_GJF6_4163_MONOMER, MetaCyc_GJF6_4164_MONOMER, MetaCyc_GJF6_965_MONOMER, MetaCyc_GJF6_966_MONOMER, MetaCyc_GJF6_5476_MONOMER, SMa0011, MetaCyc_GJF6_5008_MONOMER, SMc02117, MetaCyc_GJF6_1514_MONOMER, SMc03112, SMc04325

Subsystem: Selenocompound metabolism